One subsystem of 1234 (emmaatlls/git_repository_emma), a genome-scale metabolic model of an organism or community that the file does not name: 83 reactions and 12 genes.
The model file names no subsystems; reactions are grouped by the subsystem or pathway that their identifiers have in BiGG, VMH, KEGG or MetaCyc, so a group may be only a fragment of its pathway.

1. 3-methylbutanoic acid transport via diffusion (extracellular to periplasm)
   3-Methylbutanoic acid [extracellular space] <=> 3-Methylbutanoic acid [periplasm]
   Genes: ECPGAH_01999

2. 4-hydroxybenzaldehyde transport via diffusion (extracellular to periplasm)
   4-Hydroxybenzaldehyde [extracellular space] <=> 4-Hydroxybenzaldehyde [periplasm]
   Genes: ECPGAH_01999

3. 4-Hydroxybenzoate transport (extracellular)
   4-Hydroxybenzoate [extracellular space] <=> 4-Hydroxybenzoate [periplasm]
   Genes: ECPGAH_01999

4. Arsenate transporter (extracellular to periplasm)
   Arsenate [extracellular space] <=> Arsenate [periplasm]
   Genes: ECPGAH_01999

5. Benzoate transport via diffusion (extracellular to periplasm)
   Benzoate [extracellular space] <=> Benzoate [periplasm]
   Genes: ECPGAH_01999

6. Chloramphenicol transport via TolC system
   Chloramphenicol [periplasm] + H+ [periplasm] => Chloramphenicol [extracellular space] + H+ [cytosol]
   Genes: (ECPGAH_01888 and ECPGAH_01889) or (ECPGAH_04089 and ECPGAH_04090) or (ECPGAH_01888 and ECPGAH_01889 and ECPGAH_02399)

7. Co transport via diffusion (extracellular to periplasm)
   Carbon monoxide [extracellular space] <=> Carbon monoxide [periplasm]
   Genes: none (spontaneous)

8. Cupper transport via ton system  extracellular
   Copper [extracellular space] + H+ [periplasm] => Copper [periplasm] + H+ [cytosol]
   Genes: ECPGAH_01529 and ECPGAH_01530

9. Fatty acid (dodecanoate) transport via facilitated irreversible diffusion (extracellular to periplasm)
   Dodecanoate (n-C12:0) [extracellular space] => Dodecanoate (n-C12:0) [periplasm]
   Genes: ECPGAH_04321

10. Doxorubicin transport via TolC system
   Doxorubicin [periplasm] + H+ [periplasm] => Doxorubicin [extracellular space] + H+ [cytosol]
   Genes: ECPGAH_01888 and ECPGAH_01889 and ECPGAH_02399

11. Ferric-dicitrate transport via ton system (extracellular)
   Fe(III)dicitrate [extracellular space] + H+ [periplasm] => Fe(III)dicitrate [periplasm] + H+ [cytosol]
   Genes: (ECPGAH_01529 and ECPGAH_01530) or (ECPGAH_01530 and ECPGAH_02855)

12. Ferric 2,3-dihydroxybenzoylserine transport via ton system (extracellular)
   Ferric 2,3-dihydroxybenzoylserine [extracellular space] + H+ [periplasm] => Ferric 2,3-dihydroxybenzoylserine [periplasm] + H+ [cytosol]
   Genes: ECPGAH_01530 and ECPGAH_02855

13. Fe-enterobactin transport via ton system (extracellular)
   Fe-enterobactin [extracellular space] + H+ [periplasm] => Fe-enterobactin [periplasm] + H+ [cytosol]
   Genes: (ECPGAH_01529 and ECPGAH_01530) or (ECPGAH_01530 and ECPGAH_02855)

14. Ferroxamine transport via ton system (extracellular)
   Generic ferrioxamine-Fe-III [extracellular space] + H+ [periplasm] => Generic ferrioxamine-Fe-III [periplasm] + H+ [cytosol]
   Genes: (ECPGAH_01530 and ECPGAH_02855) or (ECPGAH_01529 and ECPGAH_01530 and ECPGAH_05305) or (ECPGAH_01530 and ECPGAH_02855 and ECPGAH_05305)

15. Fusidic acid transport via TolC system
   Fusidic acid [periplasm] + H+ [periplasm] => Fusidic acid [extracellular space] + H+ [cytosol]
   Genes: ECPGAH_01888 and ECPGAH_01889 and ECPGAH_02399

16. Guanine transport via diffusion (extracellular to periplasm)
   Guanine [extracellular space] <=> Guanine [periplasm]
   Genes: ECPGAH_01999

17. Hexadecanoate transport via facilitated irreversible diffusion (extracellular to periplasm)
   Hexadecanoate (n-C16:0) [extracellular space] => Hexadecanoate (n-C16:0) [periplasm]
   Genes: ECPGAH_04321

18. Hexadecenoate transport via facilitated irreversible diffusion (extracellular to periplasm)
   Hexadecenoate (n-C16:1) [extracellular space] => Hexadecenoate (n-C16:1) [periplasm]
   Genes: ECPGAH_04321

19. Isobutyrate transport via diffusion (extracellular to periplasm)
   Isobutyrate [extracellular space] <=> Isobutyrate [periplasm]
   Genes: ECPGAH_01999

20. L-cysteate transport via ABC system  (extracellular to periplasm)
   L-Cysteate [extracellular space] <=> L-Cysteate [periplasm]
   Genes: ECPGAH_01999

21. Octadecanoate transport via facilitated irreversible diffusion (extracellular to periplasm)
   Octadecanoate (n-C18:0) [extracellular space] => Octadecanoate (n-C18:0) [periplasm]
   Genes: ECPGAH_04321

22. Octadecenoate (n-C18:1) transport via facilitated irreversible diffusion (extracellular to periplasm)
   Octadecenoate (n-C18:1) [extracellular space] => Octadecenoate (n-C18:1) [periplasm]
   Genes: ECPGAH_04321

23. Oxalate:Formate antiporter (extracellular to periplasm)
   Oxalate [extracellular space] <=> Oxalate [periplasm]
   Genes: ECPGAH_01999

24. Heme ton dependend transport system  extracellular to periplasm
   H+ [periplasm] + Protoheme [extracellular space] => H+ [cytosol] + Protoheme [periplasm]
   Genes: ECPGAH_01529 and ECPGAH_01530 and ECPGAH_03195

25. Propanol transport via diffusion (extracellular to periplasm)
   1-Propanol [extracellular space] <=> 1-Propanol [periplasm]
   Genes: ECPGAH_01999

26. Pentanoate transport via diffusion (extracellular to periplasm)
   Pentanoate [extracellular space] <=> Pentanoate [periplasm]
   Genes: ECPGAH_01999

27. Salmochelin S4 Fe III transport via ton system extracellular
   H+ [periplasm] + Salmochelin-S4-Fe-III [extracellular space] => H+ [cytosol] + Salmochelin-S4-Fe-III [periplasm]
   Genes: ECPGAH_01530 and ECPGAH_02855

28. Siroheme ton dependend transport system  extracellular to periplasm
   H+ [periplasm] + Siroheme [extracellular space] => H+ [cytosol] + Siroheme [periplasm]
   Genes: ECPGAH_01529 and ECPGAH_01530 and ECPGAH_03195

29. Toluene  outer membrane porin transport
   Toluene [extracellular space] <=> Toluene [periplasm]
   Genes: ECPGAH_01999

30. Tetradecanoate transport via facilitated irreversible diffusion (extracellular to periplasm)
   Tetradecanoate (n-C14:0) [extracellular space] => Tetradecanoate (n-C14:0) [periplasm]
   Genes: ECPGAH_04321

31. Tetradecenoate transport via facilitated irreversible diffusion (extracellular to periplasm)
   Tetradecenoate (n-C14:1) [extracellular space] => Tetradecenoate (n-C14:1) [periplasm]
   Genes: ECPGAH_04321

32. Tetracycline transport via TolC system
   H+ [periplasm] + Tetracycline [periplasm] => H+ [cytosol] + Tetracycline [extracellular space]
   Genes: (ECPGAH_01888 and ECPGAH_01889) or (ECPGAH_04089 and ECPGAH_04090) or (ECPGAH_01888 and ECPGAH_01889 and ECPGAH_02399)

33. Novobiocin transport via diffusion (extracellular to periplasm)
   Novobiocin [extracellular space] <=> Novobiocin [periplasm]
   Genes: none (spontaneous)

34. Novobiocin transport via TolC system
   H+ [periplasm] + Novobiocin [periplasm] => H+ [cytosol] + Novobiocin [extracellular space]
   Genes: ECPGAH_01888 and ECPGAH_01889 and ECPGAH_02399

Boundary reactions, extracellular space, both ways: 2,5-diketo-D-gluconate; 2-Dehydro-D-gluconate; 3,4-Dihydroxy-trans-cinnamate; 4 Oxopentanoate; 5-Aminopentanoate; Adenosine; L alaninylhistidine; L alaninylleucine; L alaninylthreonine; L alaninyltryptophan; Ampicillin; L-Carnosine; Coniferol; Creatinine; D-Lysine; N,N-Dimethylglycine; Dimethyl sulfone; D Valine; L Ectoine; Gallic acid; L glycinylglutamine; L glycinylglutamate; Glycylglycine; L Glycinylmethionine; Glycylphenylalanine; L glycinylserine; Bicarbonate; L histidinylglycine; L histidinylhistidine; Leucylleucine; M-Xylene; Pentanesulfonate; P-methyltoluene; Trans 4 Hydroxycinnamate; Uridine.

Boundary reactions, extracellular space, leaves the system: Heptanoate; Linoleic acid (all cis C18:2) n-6; Maltohexaose; Maltose; 10 Phenyldecanoic acid; 7 Phenylheptanoic acid; 6 Phenylhexanoic acid; 9 Phenylnonanoic acid; 8 Phenyloctanoic acid; 5 phenylvaleric acid; Petroselaidic acid; 2 4 6 Trinitrotoluene.

Boundary reactions, periplasm, both ways: Indole 3 acetate; 3 hydroxy 5Z tetradecenic acid.

Subsystem: Transport, Outer Membrane